Phospholipid Biosynthesis CL(14:0/12:0/14:0/12:0) (SMP0581171)

Organism: Escherichia coli W
Category: Metabolite Pathway / Metabolic

Description
Phospholipids are membrane components in E. coli. The major phospholipids of E. coli are phosphatidylethanolamine, phosphatidylglycerol, and cardiolipin. All phospholipids contain sn-glycerol-3-phosphate esterified with fatty acids at the sn-1 and sn-2 positions. The reaction starts from a glycerone phosphate (dihydroxyacetone phosphate) produced in glycolysis. The glycerone phosphate is transformed into an sn-glycerol 3-phosphate (glycerol 3 phosphate) by NADPH-driven glycerol-3-phosphate dehydrogenase. sn-Glycerol 3-phosphate is transformed to a 1-acyl-sn-glycerol 3-phosphate (lysophosphatidic acid). This can be achieved by an sn-glycerol-3-phosphate acyltransferase that interacts either with a long-chain acyl-CoA or with an acyl-[acp]. The 1-acyl-sn-glycerol 3-phosphate is transformed into a 1,2-diacyl-sn-glycerol 3-phosphate (phosphatidic acid) through a 1-acylglycerol-3-phosphate O-acyltransferase. This compound is then converted into a CPD-diacylglycerol through a CTP phosphatidate cytididyltransferase. CPD-diacylglycerol can be transformed either into an L-1-phosphatidylserine or an L-1-phosphatidylglycerol-phosphate through a phosphatidylserine synthase or a phosphatidylglycerophosphate synthase, respectively. The L-1-phosphatidylserine transforms into L-1-phosphatidylethanolamine through a phosphatidylserine decarboxylase. On the other hand, L-1-phosphatidylglycerol-phosphate gets transformed into an L-1-phosphatidyl-glycerol through a phosphatidylglycerophosphatase. These 2 products combine to produce a cardiolipin and an ethanolamine. The L-1 phosphatidyl-glycerol can also interact with cardiolipin synthase resulting in a glycerol and a cardiolipin.

References
PMID 8041620, PMID 9278503, PMID 16738553, PMID 10074094, PMID 6251087, PMID 6997313, PMID 1557036, PMID 2995358, PMID 2002065, PMID 9205837, PMID 3042771, PMID 7610040, PMID 3003065, PMID 8195097, PMID 9097040, PMID 2846511, PMID 8940025